No description (dengxiao01/model_contorl): Valine, leucine, and isoleucine metabolism
Organism: Shigella dysenteriae Sd197
3 reactions and 3 genes.
The model file names no subsystems; reactions are grouped by the subsystem or pathway that their identifiers have in BiGG, VMH, KEGG or MetaCyc, so a group may be only a fragment of its pathway.

1. mnxr145320, EC 1.1.1.86
   (2R,3R)-2,3-dihydroxy-3-methylpentanoate + NADP(+) ⇌ H(+) + (S)-2-ethyl-2-hydroxy-3-oxobutanoate + NADPH  (generic compartment 1)
   Genes: ilvC;SDY_3974

2. mnxr188277, EC 2.3.3.13, 4.1.3.12
   acetyl-CoA + 3-methyl-2-oxobutanoate + H2O ⇌ H(+) + CoA + (2S)-2-isopropylmalate  (generic compartment 1)
   Genes: leuA;SDY_0101

3. mnxr97358, EC 4.2.1.9
   3-methyl-2-oxobutanoate + H2O ⇌ (2R)-2,3-dihydroxy-3-methylbutanoate  (generic compartment 1)
   Genes: ilvD;SDY_3977

Genes: ilvC;SDY_3974, leuA;SDY_0101, ilvD;SDY_3977